ROS detoxification in Helicobacter pylori GAM249T
Subsystem of AGORA2 Helicobacter pylori GAM249T, a genome-scale metabolic model of Helicobacter pylori GAM249T, version 2.01. It holds 3 reactions and 6 genes.
Reactions are grouped by the subsystem they have in other AGORA2 strains.

1. Superoxide Dismutase (SPODM), EC 1.15.1.1
   2 H+ + 2 superoxide => Hydrogen peroxide + O2  (cytoplasm)
   Genes: HMPREF1410_RS03115
   KEGG R00275; MetaNetX MNXR104498

2. hydrogen peroxide reductase (thioredoxin) (THIORDXi), EC 1.11.1.7
   Hydrogen peroxide + Reduced thioredoxin => 2 H2O + Oxidized thioredoxin  (cytoplasm)
   Genes: HMPREF1410_RS07210 or HMPREF1410_RS07000
   MetaNetX MNXR84323

3. Hydrogen-Peroxide:Hydrogen-Peroxide Oxidoreductase Ec:1.11.1.6 (r0010)
   2 Hydrogen peroxide => 2 H2O + O2  (cytoplasm)
   Genes: HMPREF1410_RS07495 or HMPREF1410_RS03720 or WP_025454616.1 or HMPREF1410_RS07495 or HMPREF1410_RS03720 or WP_025454616.1
   MetaNetX MNXR1045